One subsystem of Path2Models BMID000000141199, a genome-scale metabolic model of Desulfurivibrio alkaliphilus (strain DSM 19089 / UNIQEM U267 / AHT2): 27 reactions and 53 genes.
The model assigns no subsystems; reactions are grouped by the KEGG pathway of their KEGG reaction, so a group may be only a fragment of its pathway. Arrows are two-way because the pipeline did not curate directions.

- H(+) + phosphate + L-selenocysteinyl-tRNA(Sec) <=> selenophosphate + L-seryl-tRNA(Sec) in the intracellular. selenophosphate:L-seryl-tRNASec selenium transferase (EC 2.9.1.1), encoded by DaAHT2_0215 or MetaCyc_GHTX_219_MONOMER. KEGG R08219.
- H(+) + ATP + L-serine + tRNA(Sec) <=> diphosphate(3-) + AMP + L-seryl-tRNA(Sec) in the intracellular. L-serine:tRNASec ligase (AMP-forming) (EC 6.1.1.11), encoded by DaAHT2_1969 or MetaCyc_GHTX_2015_MONOMER. KEGG R08218.
- ATP + L-glutamate + tRNA(Glu) <=> diphosphate(3-) + AMP + L-glutamyl-tRNA(Glu) in the intracellular. L-glutamate:tRNA(Glu) ligase (AMP-forming) (EC 6.1.1.17, 6.1.1.24), encoded by DaAHT2_0507 or DaAHT2_1995 or MetaCyc_GHTX_516_MONOMER. KEGG R05578.
- H2O + ATP + L-glutamine zwitterion + L-glutamyl-tRNA(Glu) <=> 2 H(+) + ADP + L-glutamate + Gln-tRNA(Gln) + phosphate in the intracellular. Glu-tRNA(Gln):L-glutamine amido-ligase(ADP-forming) (EC 6.3.5.7), encoded by DaAHT2_1958 or DaAHT2_2670 or DaAHT2_2671 or MetaCyc_GHTX_2002_MONOMER or MetaCyc_GHTX_2722_MONOMER or MetaCyc_GHTX_2723_MONOMER. KEGG R03905.
- H(+) + diphosphate(3-) + AMP + Gln-tRNA(Gln) <=> ATP + L-glutamine zwitterion + tRNA(Gln) in the intracellular. L-Glutamine:tRNA(Gln) ligase (AMP-forming) (EC 6.1.1.18), encoded by DaAHT2_0506 or MetaCyc_GHTX_515_MONOMER. KEGG R03652.
- H2O + ATP + L-glutamine zwitterion + L-aspartyl-tRNA(Asn) <=> 2 H(+) + ADP + L-glutamate + Asn-tRNA(Asn) + phosphate in the intracellular. Asp-tRNA(Asn):L-glutamine amido-ligase (ADP-forming) (EC 6.3.5.6), encoded by DaAHT2_1958 or DaAHT2_2670 or DaAHT2_2671 or MetaCyc_GHTX_2002_MONOMER or MetaCyc_GHTX_2722_MONOMER or MetaCyc_GHTX_2723_MONOMER. KEGG R04212.
- H(+) + diphosphate(3-) + AMP + Asn-tRNA(Asn) <=> L-asparagine zwitterion + ATP + tRNA(Asn) in the intracellular. L-Asparagine:tRNA(Asn) ligase (AMP-forming) (EC 6.1.1.22), no gene assigned. KEGG R03648.
- ATP + L-aspartate(1-) + tRNA(Asn) <=> diphosphate(3-) + AMP + L-aspartyl-tRNA(Asn) in the intracellular. L-Aspartate:tRNAAsp ligase (AMP-forming) (EC 6.1.1.-, 6.1.1.23), no gene assigned. KEGG R03647.
- ATP + L-aspartate(1-) + tRNA(Asp) <=> diphosphate(3-) + AMP + L-aspartyl-tRNA(Asn) in the intracellular. L-Aspartate:tRNA(Asp) ligase (AMP-forming) (EC 6.1.1.12, 6.1.1.23), encoded by DaAHT2_2033 or MetaCyc_GHTX_2077_MONOMER. KEGG R05577.
- H(+) + diphosphate(3-) + AMP + L-isoleucyl-tRNA(Ile) <=> L-isoleucine zwitterion + ATP + tRNA(Ile) in the intracellular. L-Isoleucine:tRNA(Ile) ligase (AMP-forming) (EC 6.1.1.5), encoded by DaAHT2_1178 or MetaCyc_GHTX_1205_MONOMER. KEGG R03656.
- H(+) + diphosphate(3-) + AMP + L-histidyl-tRNA(His) <=> L-histidine zwitterion + ATP + tRNA(His) in the intracellular. L-Histidine:tRNA(His) ligase (AMP-forming) (EC 6.1.1.21), encoded by DaAHT2_2034 or MetaCyc_GHTX_2078_MONOMER. KEGG R03655.
- H(+) + diphosphate(3-) + AMP + L-phenylalanyl-tRNA(Phe) <=> ATP + tRNA(Phe) + L-phenylalanine in the intracellular. L-Phenylalanine:tRNA(Ala) ligase (AMP-forming) (EC 6.1.1.20), encoded by DaAHT2_1240 or DaAHT2_1241 or MetaCyc_GHTX_1268_MONOMER or MetaCyc_GHTX_1269_MONOMER. KEGG R03660.
- 2 H(+) + diphosphate(3-) + AMP + Arg-tRNA(Arg) <=> ATP + L-argininium(1+) + tRNA(Arg) in the intracellular. L-Arginine:tRNA(Arg) ligase (AMP-forming) (EC 6.1.1.19), encoded by DaAHT2_1665 or MetaCyc_GHTX_1705_MONOMER. KEGG R03646.
- H(+) + ATP + L-cysteine zwitterion + tRNA(Cys) <=> diphosphate(3-) + AMP + L-cysteinyl-tRNA(Cys) in the intracellular. L-Cysteine:tRNA(Cys) ligase (AMP-forming) (EC 6.1.1.16), encoded by DaAHT2_0595 or MetaCyc_GHTX_610_MONOMER. KEGG R03650.
- H(+) + diphosphate(3-) + AMP + glycyl-tRNA(Gly) <=> glycine + ATP + tRNA(Gly) in the intracellular. glycine:tRNA(Gly) ligase (AMP-forming) (EC 6.1.1.14), encoded by DaAHT2_1708 or DaAHT2_2065 or MetaCyc_GHTX_1748_MONOMER or MetaCyc_GHTX_2111_MONOMER. KEGG R03654.
- H(+) + diphosphate(3-) + AMP + L-seryl-tRNA(Ser) <=> ATP + L-serine + tRNA(Ser) in the intracellular. L-Serine:tRNA(Ser) ligase (AMP-forming) (EC 6.1.1.11), encoded by DaAHT2_1969 or MetaCyc_GHTX_2015_MONOMER. KEGG R03662.
- H(+) + diphosphate(3-) + AMP + Met-tRNA(Met) <=> ATP + L-methionine zwitterion + tRNA(Met) in the intracellular. L-Methionine:tRNAMet ligase (AMP-forming) (EC 6.1.1.10), encoded by DaAHT2_1887 or MetaCyc_GHTX_1928_MONOMER. KEGG R03659.
- H(+) + diphosphate(3-) + AMP + L-valyl-tRNA(Val) <=> L-valine zwitterion + ATP + tRNA(Val) in the intracellular. L-Valine:tRNAVal ligase (AMP-forming) (EC 6.1.1.9), encoded by DaAHT2_1051 or MetaCyc_GHTX_1076_MONOMER. KEGG R03665.
- H(+) + diphosphate(3-) + AMP + Ala-tRNA(Ala) <=> ATP + L-alanine zwitterion + tRNA(Ala) in the intracellular. L-Alanine:tRNA(Ala) ligase (AMP-forming) (EC 6.1.1.7), encoded by DaAHT2_1902 or MetaCyc_GHTX_1943_MONOMER. KEGG R03038.
- H(+) + ATP + L-lysinium(1+) + MNXM95609 <=> diphosphate(3-) + AMP + L-lysyl-tRNA(Lys) in the intracellular. L-Lysine:tRNALys ligase (AMP-forming) (EC 6.1.1.6), encoded by DaAHT2_0266 or DaAHT2_1306 or MetaCyc_GHTX_1341_MONOMER. KEGG R03658.
- H(+) + diphosphate(3-) + AMP + Leu-tRNA(Leu) <=> L-leucine zwitterion + ATP + tRNA(Leu) in the intracellular. L-Leucine:tRNA(Leu) ligase (AMP-forming) (EC 6.1.1.4), encoded by DaAHT2_0472 or MetaCyc_GHTX_481_MONOMER. KEGG R03657.
- H(+) + diphosphate(3-) + AMP + L-threonyl-tRNA(Thr) <=> L-threonine zwitterion + ATP + tRNA(Thr) in the intracellular. L-Threonine:tRNA(Thr) ligase (AMP-forming) (EC 6.1.1.3), encoded by DaAHT2_1245 or MetaCyc_GHTX_1273_MONOMER. KEGG R03663.
- H(+) + diphosphate(3-) + AMP + L-tryptophyl-tRNA(Trp) <=> ATP + tRNA(Trp) + L-tryptophan zwitterion in the intracellular. L-Tryptophan -tRNA(Trp) ligase (AMP-forming) (EC 6.1.1.2), encoded by DaAHT2_0059 or MetaCyc_GHTX_62_MONOMER. KEGG R03664.
- H(+) + diphosphate(3-) + AMP + L-tyrosyl-tRNA(Tyr) <=> ATP + L-tyrosine zwitterion + tRNA(Tyr) in the intracellular. L-Tyrosine:tRNA(Tyr) ligase (AMP-forming) (EC 6.1.1.1), encoded by DaAHT2_0912 or MetaCyc_GHTX_935_MONOMER. KEGG R02918.
- H(+) + diphosphate(3-) + AMP + L-prolyl-tRNA(Pro) <=> L-proline + ATP + tRNA(Pro) in the intracellular. L-proline:tRNA(Pro) ligase (AMP-forming) (EC 6.1.1.15), encoded by DaAHT2_0252 or MetaCyc_GHTX_257_MONOMER. KEGG R03661.
- H(+) + ATP + tRNA(Gln) + L-glutamate <=> diphosphate(3-) + AMP + L-glutamyl-tRNA(Glu) in the intracellular. L-Glutamate:tRNA(Gln) ligase (AMP-forming) (EC 6.1.1.24), encoded by MetaCyc_GHTX_516_MONOMER. KEGG R03651.
- (6S)-5,6,7,8-tetrahydrofolate + N-formylmethionyl-tRNA(fMet) <=> 10-formyltetrahydrofolate(2-) + Met-tRNA(Met) in the intracellular. 10-Formyltetrahydrofolate:L-methionyl-tRNA N-formyltransferase (EC 2.1.2.9), encoded by DaAHT2_0364. KEGG R03940.

Genes: DaAHT2_0215, MetaCyc_GHTX_219_MONOMER, DaAHT2_0364, DaAHT2_0507, DaAHT2_1995, MetaCyc_GHTX_516_MONOMER, DaAHT2_1178, MetaCyc_GHTX_1205_MONOMER, DaAHT2_2034, MetaCyc_GHTX_2078_MONOMER, DaAHT2_1240, DaAHT2_1241, MetaCyc_GHTX_1268_MONOMER, MetaCyc_GHTX_1269_MONOMER, DaAHT2_1665, MetaCyc_GHTX_1705_MONOMER, DaAHT2_0506, MetaCyc_GHTX_515_MONOMER, DaAHT2_0595, MetaCyc_GHTX_610_MONOMER, DaAHT2_1708, DaAHT2_2065, MetaCyc_GHTX_1748_MONOMER, MetaCyc_GHTX_2111_MONOMER, DaAHT2_2033, MetaCyc_GHTX_2077_MONOMER, DaAHT2_1969, MetaCyc_GHTX_2015_MONOMER, DaAHT2_1887, MetaCyc_GHTX_1928_MONOMER, DaAHT2_1051, MetaCyc_GHTX_1076_MONOMER, DaAHT2_1902, MetaCyc_GHTX_1943_MONOMER, DaAHT2_0266, DaAHT2_1306, MetaCyc_GHTX_1341_MONOMER, DaAHT2_0472, MetaCyc_GHTX_481_MONOMER, DaAHT2_1245, MetaCyc_GHTX_1273_MONOMER, DaAHT2_0059, MetaCyc_GHTX_62_MONOMER, DaAHT2_0912, MetaCyc_GHTX_935_MONOMER, DaAHT2_0252, MetaCyc_GHTX_257_MONOMER, DaAHT2_1958, DaAHT2_2670, DaAHT2_2671, MetaCyc_GHTX_2002_MONOMER, MetaCyc_GHTX_2722_MONOMER, MetaCyc_GHTX_2723_MONOMER

Subsystem: Aminoacyl-tRNA biosynthesis